# Methane metabolism - Vibrio sp. STUT-A11
KEGG pathway vib00680
Organism: Vibrio sp. STUT-A11 (Prokaryotes > Bacteria > other Gammaproteobacteria > Vibrio)
Projected from a reference pathway through KEGG orthologs, so not all of it need apply to this organism.
Only part of this genome's gene assignments is listed here.
Class: Metabolism > Energy metabolism

[Formaldehyde assimilation, serine pathway (module M00346, partly present)]
(1) Glycine => L-Serine. 5,10-Methylenetetrahydrofolate + Glycine + H2O <=> Tetrahydrofolate + L-Serine (R00945, EC 2.1.2.1). Catalysed by glycine hydroxymethyltransferase: glyA1 (VspSTUT11_22860), glyA2_1 (VspSTUT11_43770), glyA2_2 (VspSTUT11_45430).
(2) L-Serine => Hydroxypyruvate. L-Serine + Glyoxylate <=> Hydroxypyruvate + Glycine (R00588, EC 2.6.1.45). Catalysed by alanine-glyoxylate transaminase / serine-glyoxylate transaminase / serine-pyruvate transaminase: VspSTUT11_02870.
(3) Hydroxypyruvate => D-Glycerate. Reaction R01388.
(4) D-Glycerate => 2-Phospho-D-glycerate. Reaction R08572.
(5) 2-Phospho-D-glycerate <=> Phosphoenolpyruvate. 2-Phospho-D-glycerate <=> Phosphoenolpyruvate + H2O (R00658, EC 4.2.1.11). Catalysed by enolase 1/2/3: eno (VspSTUT11_04270), VspSTUT11_13010.
(6) Phosphoenolpyruvate => Oxaloacetate. Orthophosphate + Oxaloacetate <=> H2O + Phosphoenolpyruvate + CO2 (R00345, EC 4.1.1.31). Catalysed by phosphoenolpyruvate carboxylase: ppc (VspSTUT11_02450).
(7) Oxaloacetate => (S)-Malate. (S)-Malate + NAD+ <=> Oxaloacetate + NADH + H+ (R00342, EC 1.1.1.37). Catalysed by malate dehydrogenase: mdh (VspSTUT11_26420).
(8) (S)-Malate => L-Malyl-CoA. Reaction R01256.
(9) L-Malyl-CoA => Glyoxylate. Reaction R00473.
(10) Glyoxylate => Glycine. Reaction R00588 (VspSTUT11_02870), as in step 2 of module M00346.

[Serine biosynthesis, glycerate-3P => serine (module M00020, partly present)]
(1) 3-Phospho-D-glycerate => 3-Phosphonooxypyruvate. Reaction R01513.
(2) 3-Phosphonooxypyruvate => O-Phospho-L-serine. O-Phospho-L-serine + 2-Oxoglutarate <=> 3-Phosphonooxypyruvate + L-Glutamate (R04173, EC 2.6.1.52). Catalysed by phosphoserine aminotransferase: serC (VspSTUT11_18170).
(3) O-Phospho-L-serine => L-Serine. O-Phospho-L-serine + H2O <=> L-Serine + Orthophosphate (R00582, EC 3.1.3.3). Catalysed by phosphoserine phosphatase: serB (VspSTUT11_05570).

[Formaldehyde assimilation, xylulose monophosphate pathway (module M00344, partly present)]
(1) Formaldehyde => Glycerone. Reaction R01440.
(2) Glycerone => Glycerone phosphate. Reaction R01011.
(3) Glycerone phosphate <=> D-Fructose 1,6-bisphosphate. D-Fructose 1,6-bisphosphate <=> Glycerone phosphate + D-Glyceraldehyde 3-phosphate (R01068, EC 4.1.2.13). Catalysed by fructose-bisphosphate aldolase, class II: VspSTUT11_03920.
(4) D-Fructose 1,6-bisphosphate => D-Fructose 6-phosphate. D-Fructose 1,6-bisphosphate + H2O <=> D-Fructose 6-phosphate + Orthophosphate (R00762, EC 3.1.3.11). Catalysed by fructose-1,6-bisphosphatase I: fbp (VspSTUT11_26520).

[Further reactions]
  Coenzyme M 7-mercaptoheptanoylthreonine-phosphate heterodisulfide => Coenzyme B + Coenzyme M. Coenzyme B + Coenzyme M + 2 Reduced ferredoxin + 2 CO2 + 2 H+ <=> Coenzyme M 7-mercaptoheptanoylthreonine-phosphate heterodisulfide + 2 Oxidized ferredoxin + 2 Formate (R11944, EC 1.8.98.6). Catalysed by formate dehydrogenase (coenzyme F420) alpha subunit: VspSTUT11_44260.
  Acetate <=> Acetyl phosphate. ATP + Acetate <=> ADP + Acetyl phosphate (R00315, EC 2.7.2.1). Catalysed by acetate kinase: ackA1 (VspSTUT11_09350), ackA2 (VspSTUT11_44840).
  Acetate <=> Acetyl-CoA. ATP + Acetate + CoA <=> AMP + Diphosphate + Acetyl-CoA (R00235, EC 6.2.1.1). Catalysed by acetyl-CoA synthetase: acsA (VspSTUT11_01420).
  (2R)-3-Sulfolactate => 3-Sulfopyruvate. (2R)-3-Sulfolactate + NAD+ <=> 3-Sulfopyruvate + NADH + H+ (R07136, EC 1.1.1.37). Catalysed by malate dehydrogenase: mdh.
  D-Fructose 6-phosphate => D-Fructose 1,6-bisphosphate. ATP + D-Fructose 6-phosphate <=> ADP + D-Fructose 1,6-bisphosphate (R00756, EC 2.7.1.11). Catalysed by 6-phosphofructokinase 1: pfkA (VspSTUT11_01650).
  L-Serine => 5,10-Methylenetetrahydromethanopterin. L-Serine + 5,6,7,8-Tetrahydromethanopterin <=> 5,10-Methylenetetrahydromethanopterin + Glycine + H2O (R09099, EC 2.1.2.1). Catalysed by glycine hydroxymethyltransferase: glyA1, glyA2_1, glyA2_2.
  2-Phospho-D-glycerate <=> 3-Phospho-D-glycerate (R01518, EC 5.4.2.12). Catalysed by 2,3-bisphosphoglycerate-independent phosphoglycerate mutase: gpmI (VspSTUT11_01860).
  Formate => CO2. Formate + NAD+ <=> H+ + CO2 + NADH (R00519, EC 1.17.1.9). Catalysed by formate dehydrogenase iron-sulfur subunit: VspSTUT11_15520.
  Formate => CO2. Formate + Coenzyme F420 <=> CO2 + Reduced coenzyme F420 (R10797, EC 1.17.98.3). Catalysed by formate dehydrogenase (coenzyme F420) alpha subunit: VspSTUT11_44260.
  Formaldehyde => Formate. Formaldehyde + NAD+ + H2O <=> Formate + NADH + H+ (R00604, EC 1.2.1.46). Catalysed by glutathione-independent formaldehyde dehydrogenase: fdhA (VspSTUT11_30860).
